Biosynthesis of secondary metabolites - Calothrix sp. NIES-3974 (part 2 of 3)
KEGG pathway cals01110
Organism: Calothrix sp. NIES-3974 (Prokaryotes > Bacteria > Cyanobacteriota > Calothrix)
Projected from a reference pathway through KEGG orthologs, so not all of it need apply to this organism.

Histidine biosynthesis, PRPP => histidine (module M00026, partly present)
Step 9: L-Histidinol <=> L-Histidinal. L-Histidinol + NAD+ <=> L-Histidinal + NADH + H+ (R03012, EC 1.1.1.23). Catalysed by histidinol dehydrogenase: NIES3974_19490, hisD (NIES3974_46200).
Step 10: L-Histidinal <=> L-Histidine. L-Histidinal + H2O + NAD+ <=> L-Histidine + NADH + H+ (R01163, EC 1.1.1.23). Catalysed by histidinol dehydrogenase: NIES3974_19490, hisD.

Riboflavin biosynthesis, plants and bacteria, GTP => riboflavin/FMN/FAD (module M00125, partly present)
Step 1: GTP <=> 2,5-Diamino-6-(5-phospho-D-ribosylamino)pyrimidin-4(3H)-one. GTP + 4 H2O <=> Formate + 2,5-Diamino-6-(5-phospho-D-ribosylamino)pyrimidin-4(3H)-one + 2 Orthophosphate (R00425, EC 3.5.4.25). Catalysed by 3,4-dihydroxy 2-butanone 4-phosphate synthase / GTP cyclohydrolase II: NIES3974_35610.
Step 2: 2,5-Diamino-6-(5-phospho-D-ribosylamino)pyrimidin-4(3H)-one <=> 5-Amino-6-(5'-phosphoribosylamino)uracil. 2,5-Diamino-6-(5-phospho-D-ribosylamino)pyrimidin-4(3H)-one + H2O <=> 5-Amino-6-(5'-phosphoribosylamino)uracil + Ammonia (R03459, EC 3.5.4.26). Catalysed by diaminohydroxyphosphoribosylaminopyrimidine deaminase / 5-amino-6-(5-phosphoribosylamino)uracil reductase: ribD (NIES3974_03990).
Step 3: 5-Amino-6-(5'-phosphoribosylamino)uracil <=> 5-Amino-6-(5'-phospho-D-ribitylamino)uracil. 5-Amino-6-(5'-phospho-D-ribitylamino)uracil + NADP+ <=> 5-Amino-6-(5'-phosphoribosylamino)uracil + NADPH + H+ (R03458, EC 1.1.1.193). Catalysed by diaminohydroxyphosphoribosylaminopyrimidine deaminase / 5-amino-6-(5-phosphoribosylamino)uracil reductase: ribD.
Step 4: 5-Amino-6-(5'-phospho-D-ribitylamino)uracil <=> 5-Amino-6-(1-D-ribitylamino)uracil. Reaction R07280. No gene is listed for this step.
Step 5: New starting compound: D-Ribulose 5-phosphate <=> L-3,4-Dihydroxybutan-2-one 4-phosphate. D-Ribulose 5-phosphate <=> L-3,4-Dihydroxybutan-2-one 4-phosphate + Formate (R07281, EC 4.1.99.12). Catalysed by 3,4-dihydroxy 2-butanone 4-phosphate synthase / GTP cyclohydrolase II: NIES3974_35610.
Step 6: 5-Amino-6-(1-D-ribitylamino)uracil + L-3,4-Dihydroxybutan-2-one 4-phosphate <=> 6,7-Dimethyl-8-(D-ribityl)lumazine. 5-Amino-6-(1-D-ribitylamino)uracil + L-3,4-Dihydroxybutan-2-one 4-phosphate <=> 6,7-Dimethyl-8-(D-ribityl)lumazine + 2 H2O + Orthophosphate (R04457, EC 2.5.1.78). Catalysed by 6,7-dimethyl-8-ribityllumazine synthase: NIES3974_00500.
Step 7: 6,7-Dimethyl-8-(D-ribityl)lumazine <=> Riboflavin. 2 6,7-Dimethyl-8-(D-ribityl)lumazine <=> Riboflavin + 5-Amino-6-(1-D-ribitylamino)uracil (R00066, EC 2.5.1.9). Catalysed by riboflavin synthase: NIES3974_03810.
Step 8: Riboflavin <=> FMN. ATP + Riboflavin <=> ADP + FMN (R00549, EC 2.7.1.26). Catalysed by riboflavin kinase / FMN adenylyltransferase: NIES3974_29560.
Step 9: FMN <=> FAD. ATP + FMN <=> Diphosphate + FAD (R00161, EC 2.7.7.2). Catalysed by riboflavin kinase / FMN adenylyltransferase: NIES3974_29560.

Photorespiration (module M00532, partly present)
Step 1: D-Ribulose 1,5-bisphosphate <=> 2-Phosphoglycolate + 3-Phospho-D-glycerate. D-Ribulose 1,5-bisphosphate + Oxygen <=> 3-Phospho-D-glycerate + 2-Phosphoglycolate (R03140, EC 4.1.1.39). Catalysed by ribulose-bisphosphate carboxylase large chain: NIES3974_14890; ribulose-bisphosphate carboxylase small chain: NIES3974_14910.
Step 2: 2-Phosphoglycolate <=> Glycolate. 2-Phosphoglycolate + H2O <=> Glycolate + Orthophosphate (R01334, EC 3.1.3.18). Catalysed by phosphoglycolate phosphatase: NIES3974_08910, NIES3974_22320.
Step 3: Glycolate + Oxygen <=> Glyoxylate + Hydrogen peroxide (R00475, EC 1.1.3.15). Catalysed by glycolate dehydrogenase FAD-linked subunit: NIES3974_07600; glycolate dehydrogenase FAD-binding subunit: NIES3974_21820; glycolate dehydrogenase iron-sulfur subunit: NIES3974_09010.
Step 4: Hydrogen peroxide <=> Oxygen. Reaction R00009. No gene is listed for this step.
Step 5: From the product of step 3: Glyoxylate + L-Glutamate <=> 2-Oxoglutarate + Glycine. Glycine + 2-Oxoglutarate <=> Glyoxylate + L-Glutamate (R00372, EC 2.6.1.44). Catalysed by alanine-glyoxylate transaminase / serine-glyoxylate transaminase / serine-pyruvate transaminase: NIES3974_44000.
  Alternative to step 5: Glyoxylate => Glycine. L-Alanine + Glyoxylate <=> Pyruvate + Glycine (R00369, EC 2.6.1.44). Catalysed by alanine-glyoxylate transaminase / serine-glyoxylate transaminase / serine-pyruvate transaminase: NIES3974_44000.
Step 6: Glycine <=> L-Serine. 5,10-Methylenetetrahydrofolate + Glycine + H2O <=> Tetrahydrofolate + L-Serine (R00945, EC 2.1.2.1). Catalysed by glycine hydroxymethyltransferase: NIES3974_14610.
Step 7: L-Serine + Glyoxylate <=> Hydroxypyruvate + Glycine (R00588, EC 2.6.1.45). Catalysed by alanine-glyoxylate transaminase / serine-glyoxylate transaminase / serine-pyruvate transaminase: NIES3974_44000.
Step 8: Hydroxypyruvate <=> D-Glycerate. Reaction R01388 or R01392. No gene is listed for this step.
Step 9: D-Glycerate <=> 3-Phospho-D-glycerate. ATP + D-Glycerate <=> ADP + 3-Phospho-D-glycerate (R01514, EC 2.7.1.31). Catalysed by D-glycerate 3-kinase: NIES3974_14770.
Step 10: From the product of step 7: Glycine <=> Ammonia. Glycine + Tetrahydrofolate + NAD+ <=> 5,10-Methylenetetrahydrofolate + Ammonia + CO2 + NADH + H+ (R01221, EC 1.4.1.27). Catalysed by glycine cleavage system P protein (glycine dehydrogenase): NIES3974_40940; dihydrolipoyl dehydrogenase: NIES3974_47060; glycine cleavage system T protein (aminomethyltransferase): NIES3974_46460; glycine cleavage system H protein: NIES3974_46450.

Shikimate pathway, phosphoenolpyruvate + erythrose-4P => chorismate (module M00022, partly present)
Step 1: Phosphoenolpyruvate + D-Erythrose 4-phosphate <=> 2-Dehydro-3-deoxy-D-arabino-heptonate 7-phosphate. Phosphoenolpyruvate + D-Erythrose 4-phosphate + H2O <=> 2-Dehydro-3-deoxy-D-arabino-heptonate 7-phosphate + Orthophosphate (R01826, EC 2.5.1.54). Catalysed by 3-deoxy-7-phosphoheptulonate synthase: NIES3974_05790, NIES3974_11780.
Step 2: 2-Dehydro-3-deoxy-D-arabino-heptonate 7-phosphate <=> 3-Dehydroquinate. 2-Dehydro-3-deoxy-D-arabino-heptonate 7-phosphate <=> 3-Dehydroquinate + Orthophosphate (R03083, EC 4.2.3.4). Catalysed by 3-dehydroquinate synthase: NIES3974_30410.
Step 3: 3-Dehydroquinate <=> 3-Dehydroshikimate. 3-Dehydroquinate <=> 3-Dehydroshikimate + H2O (R03084, EC 4.2.1.10). Catalysed by 3-dehydroquinate dehydratase II: NIES3974_14550.
Step 4: 3-Dehydroshikimate <=> Shikimate. Reaction R02413. No gene is listed for this step.
Step 5: Shikimate <=> Shikimate 3-phosphate. ATP + Shikimate <=> ADP + Shikimate 3-phosphate (R02412, EC 2.7.1.71). Catalysed by shikimate kinase: NIES3974_31610.
Step 6: Shikimate 3-phosphate <=> 5-O-(1-Carboxyvinyl)-3-phosphoshikimate. Phosphoenolpyruvate + Shikimate 3-phosphate <=> Orthophosphate + 5-O-(1-Carboxyvinyl)-3-phosphoshikimate (R03460, EC 2.5.1.19). Catalysed by 3-phosphoshikimate 1-carboxyvinyltransferase: NIES3974_12130.
Step 7: 5-O-(1-Carboxyvinyl)-3-phosphoshikimate <=> Chorismate. 5-O-(1-Carboxyvinyl)-3-phosphoshikimate <=> Chorismate + Orthophosphate (R01714, EC 4.2.3.5). Catalysed by chorismate synthase: NIES3974_20020.

Glyoxylate cycle (module M00012, partly present)
Step 1: Acetyl-CoA + Oxaloacetate <=> Citrate. Citrate + CoA <=> Acetyl-CoA + H2O + Oxaloacetate (R00351, EC 2.3.3.1). Catalysed by citrate synthase: NIES3974_15390.
Step 2: Citrate <=> cis-Aconitate. Citrate <=> cis-Aconitate + H2O (R01325, EC 4.2.1.3). Catalysed by aconitate hydratase 2 / 2-methylisocitrate dehydratase: NIES3974_13290.
Step 3: cis-Aconitate <=> Isocitrate. Isocitrate <=> cis-Aconitate + H2O (R01900, EC 4.2.1.3). Catalysed by aconitate hydratase 2 / 2-methylisocitrate dehydratase: NIES3974_13290.
Step 4: Isocitrate <=> Glyoxylate. Reaction R00479. No gene is listed for this step.
Step 5: Acetyl-CoA + Glyoxylate => (S)-Malate. Reaction R00472 or R00473 then R10612. No gene is listed for this step.
Step 6: (S)-Malate <=> Oxaloacetate. (S)-Malate + NAD+ <=> Oxaloacetate + NADH + H+ (R00342, EC 1.1.1.37). Catalysed by malate dehydrogenase: NIES3974_21280.

Pantothenate biosynthesis, valine/L-aspartate => pantothenate (module M00119, partly present)
Step 1: L-Valine <=> 3-Methyl-2-oxobutanoic acid. Reaction R01214 (ilvE), as in step 5 of module M00019.
Step 2: 3-Methyl-2-oxobutanoic acid <=> 2-Dehydropantoate. 5,10-Methylenetetrahydrofolate + 3-Methyl-2-oxobutanoic acid + H2O <=> Tetrahydrofolate + 2-Dehydropantoate (R01226, EC 2.1.2.11). Catalysed by 3-methyl-2-oxobutanoate hydroxymethyltransferase: panB (NIES3974_02810).
Step 3: 2-Dehydropantoate <=> (R)-Pantoate. Reaction R02472. No gene is listed for this step.
Step 4: New starting compound: L-Aspartate <=> beta-Alanine. L-Aspartate <=> beta-Alanine + CO2 (R00489, EC 4.1.1.11). Catalysed by aspartate 1-decarboxylase: NIES3974_28040.
Step 5: (R)-Pantoate + beta-Alanine <=> Pantothenate. ATP + (R)-Pantoate + beta-Alanine <=> AMP + Diphosphate + Pantothenate (R02473, EC 6.3.2.1). Catalysed by pantoate ligase / CMP/dCMP kinase: panC (NIES3974_27170).

Phenylalanine biosynthesis, chorismate => phenylpyruvate => phenylalanine (module M00024, partly present)
Step 1: Chorismate <=> Prephenate (R01715, EC 5.4.99.5). Catalysed by chorismate mutase: NIES3974_13890.
Step 2: Prephenate <=> Phenylpyruvate. Prephenate <=> Phenylpyruvate + H2O + CO2 (R01373, EC 4.2.1.51). Catalysed by prephenate dehydratase: NIES3974_34150.
Step 3: Phenylpyruvate <=> L-Phenylalanine. L-Phenylalanine + 2-Oxoglutarate <=> Phenylpyruvate + L-Glutamate (R00694, EC 2.6.1.1, 2.6.1.9). Catalysed by aspartate aminotransferase: NIES3974_21690; histidinol-phosphate aminotransferase: NIES3974_03100, hisC.

Trehalose biosynthesis, D-glucose-1P => trehalose (module M00565, partly present)
Step 1: D-Glucose 1-phosphate <=> ADP-glucose. ATP + D-Glucose 1-phosphate <=> Diphosphate + ADP-glucose (R00948, EC 2.7.7.27). Catalysed by glucose-1-phosphate adenylyltransferase: NIES3974_23870.
Step 2: ADP-glucose <=> Amylose. ADP-glucose + Amylose <=> ADP + Amylose (R02421, EC 2.4.1.21). Catalysed by starch synthase: NIES3974_03020, glgA (NIES3974_14330).
Step 3: Amylose <=> Starch (R02110, EC 2.4.1.18). Catalysed by 1,4-alpha-glucan branching enzyme: NIES3974_14340; 1,4-alpha-glucan branching enzyme: NIES3974_21740.
Step 4: Starch <=> Maltodextrin. Reaction R11261. No gene is listed for this step.
Step 5: Maltodextrin <=> 1-alpha-D-[(1->4)-alpha-D-Glucosyl](n-1)-alpha-D-glucopyranoside. Reaction R01824. No gene is listed for this step.
Step 6: 1-alpha-D-[(1->4)-alpha-D-Glucosyl](n-1)-alpha-D-glucopyranoside <=> alpha,alpha-Trehalose. Reaction R11256. No gene is listed for this step.

Further reactions
  trans-Anhydromevalonate 5-phosphate <=> Isopentenyl phosphate. trans-Anhydromevalonate 5-phosphate <=> Isopentenyl phosphate + CO2 (R12895, EC 4.1.1.126). Catalysed by flavin prenyltransferase: NIES3974_31570.
  (5S,6S)-6-Amino-5-hydroxycyclohexa-1,3-diene-1-carboxylate <=> (1R,6S)-6-Amino-5-oxocyclohex-2-ene-1-carboxylate (R09707, EC 5.3.3.17). Catalysed by trans-2,3-dihydro-3-hydroxyanthranilate isomerase: NIES3974_43240.
  Chorismate <=> 4-Hydroxybenzoate. 4-Hydroxybenzoate + Pyruvate <=> Chorismate (R01302, EC 4.1.3.40). Catalysed by chorismate lyase: NIES3974_11860.
  4-Hydroxybenzoate + all-trans-Polyprenyl diphosphate <=> 4-Hydroxy-3-polyprenylbenzoate. all-trans-Polyprenyl diphosphate + 4-Hydroxybenzoate <=> 4-Hydroxy-3-polyprenylbenzoate + Diphosphate (R05000, EC 2.5.1.39). Catalysed by 4-hydroxybenzoate polyprenyltransferase: NIES3974_00050.
  4-Hydroxy-3-polyprenylbenzoate <=> 2-Polyprenylphenol. 2-Polyprenylphenol + CO2 <=> 4-Hydroxy-3-polyprenylbenzoate (R04985, EC 4.1.1.98). Catalysed by 4-hydroxy-3-polyprenylbenzoate decarboxylase: NIES3974_45240; flavin prenyltransferase: NIES3974_31570.
  2-Polyprenyl-6-methoxyphenol <=> 2-Methoxy-6-all-trans-polyprenyl-1,4-benzoquinol. 2-Polyprenyl-6-methoxyphenol + Oxygen <=> 2-Methoxy-6-all-trans-polyprenyl-1,4-benzoquinol + H2O (R12658, EC 1.14.13.-). Catalysed by 2-octaprenyl-6-methoxyphenol hydroxylase: NIES3974_37830.
  D-Fructose 6-phosphate <=> D-Mannose 6-phosphate. D-Mannose 6-phosphate <=> D-Fructose 6-phosphate (R00772, EC 5.3.1.8). Catalysed by mannose-6-phosphate isomerase: NIES3974_34070.
  D-Mannose 6-phosphate <=> D-Mannose 1-phosphate (R01818, EC 5.4.2.8). Catalysed by mannose-1-phosphate guanylyltransferase / phosphomannomutase: NIES3974_39870.
  D-Mannose 1-phosphate <=> GDP-mannose. GTP + D-Mannose 1-phosphate <=> Diphosphate + GDP-mannose (R00885, EC 2.7.7.13). Catalysed by mannose-1-phosphate guanylyltransferase: NIES3974_28610; mannose-1-phosphate guanylyltransferase: NIES3974_41080; mannose-1-phosphate guanylyltransferase / phosphomannomutase: NIES3974_39870.
  Isopenicillin N <=> Penicillin N (R04147, EC 5.1.1.17). Catalysed by isopenicillin-N epimerase: NIES3974_08800.
  Uroporphyrinogen III <=> Precorrin 2. 2 S-Adenosyl-L-methionine + Uroporphyrinogen III <=> 2 S-Adenosyl-L-homocysteine + Precorrin 2 (R03194, EC 2.1.1.107). Catalysed by uroporphyrin-III C-methyltransferase: NIES3974_29960; uroporphyrinogen III methyltransferase / synthase: NIES3974_31830.
  Anthraniloyl-CoA <=> 2-Methylquinolin-4-ol. Anthraniloyl-CoA + 2 Malonyl-CoA <=> 2-Methylquinolin-4-ol + 3 CO2 + 3 CoA (R12049, EC 2.3.1.-). Catalysed by acyl carrier protein: NIES3974_26300.
  Indoleglycerol phosphate <=> Indole. Indoleglycerol phosphate <=> Indole + D-Glyceraldehyde 3-phosphate (R02340, EC 4.2.1.20). Catalysed by tryptophan synthase alpha chain: trpA; tryptophan synthase beta chain: NIES3974_08300.
  L-Methionine <=> S-Adenosyl-L-methionine. Orthophosphate + Diphosphate + S-Adenosyl-L-methionine <=> ATP + L-Methionine + H2O (R00177, EC 2.5.1.6). Catalysed by S-adenosylmethionine synthetase: NIES3974_25170, NIES3974_30040.
  beta-Carotene <=> Echinenone. beta-Carotene + 2 Reduced acceptor + 2 Oxygen <=> Echinenone + 2 Acceptor + 3 H2O (R05345, EC 1.14.99.63). Catalysed by beta-carotene/zeaxanthin 4-ketolase: NIES3974_44280.
  Echinenone <=> Canthaxanthin. Echinenone + 2 Reduced acceptor + 2 Oxygen <=> Canthaxanthin + 2 Acceptor + 3 H2O (R07563, EC 1.14.99.63). Catalysed by beta-carotene/zeaxanthin 4-ketolase: NIES3974_44280.
  L-Arogenate <=> L-Tyrosine. L-Arogenate + NADP+ <=> L-Tyrosine + CO2 + NADPH + H+ (R00733, EC 1.3.1.78). Catalysed by arogenate dehydrogenase (NADP+): NIES3974_37710.
  L-Arogenate <=> L-Phenylalanine. L-Arogenate <=> L-Phenylalanine + H2O + CO2 (R00691, EC 4.2.1.51). Catalysed by prephenate dehydratase: NIES3974_34150.
  2-Methyl-6-solanyl-1,4-benzoquinol <=> Plastoquinol-9. S-Adenosyl-L-methionine + 2-Methyl-6-solanyl-1,4-benzoquinol <=> S-Adenosyl-L-homocysteine + Plastoquinol-9 (R10709, EC 2.1.1.295). Catalysed by MPBQ/MSBQ methyltransferase: NIES3974_44440.
  L-Histidine => Hercynine. L-Histidine + 3 S-Adenosyl-L-methionine + H+ <=> Hercynine + 3 S-Adenosyl-L-homocysteine (R01169, EC 2.1.1.44). Catalysed by L-histidine Nalpha-methyltransferase: NIES3974_21520.
  trans,trans-Farnesyl diphosphate <=> di-trans,poly-cis-Undecaprenyl diphosphate. trans,trans-Farnesyl diphosphate + 8 Isopentenyl diphosphate <=> di-trans,poly-cis-Undecaprenyl diphosphate + 8 Diphosphate (R06447, EC 2.5.1.31). Catalysed by undecaprenyl diphosphate synthase: NIES3974_06690.
  Acyl-carrier protein + Malonyl-CoA <=> Malonyl-[acyl-carrier protein]. Malonyl-CoA + Acyl-carrier protein <=> CoA + Malonyl-[acyl-carrier protein] (R01626, EC 2.3.1.39). Catalysed by [acyl-carrier-protein] S-malonyltransferase: NIES3974_48420.
  Acetyl-CoA <=> Malonyl-CoA. ATP + Acetyl-CoA + HCO3- <=> ADP + Orthophosphate + Malonyl-CoA (R00742, EC 6.4.1.2). Catalysed by acetyl-CoA carboxylase, biotin carboxylase subunit: accC (NIES3974_11880); acetyl-CoA carboxylase carboxyl transferase subunit alpha: NIES3974_39190; acetyl-CoA carboxylase carboxyl transferase subunit beta: NIES3974_26550; acetyl-CoA carboxylase biotin carboxyl carrier protein: NIES3974_47330.
  Acetaldehyde <=> Acetate. Acetaldehyde + NAD+ + H2O <=> Acetate + NADH + H+ (R00710, EC 1.2.1.3). Catalysed by aldehyde dehydrogenase (NAD+): NIES3974_48330.
  Acetate <=> Acetyl-CoA. ATP + Acetate + CoA <=> AMP + Diphosphate + Acetyl-CoA (R00235, EC 6.2.1.1). Catalysed by acetyl-CoA synthetase: NIES3974_16440.
  Malonyl-CoA <=> Dodecanoyl-[acyl-carrier protein]. Malonyl-CoA + Acetyl-CoA <=> Dodecanoyl-[acyl-carrier protein] (R11671). Catalysed by 3-oxoacyl-[acyl-carrier protein] reductase: fabG (NIES3974_45670); enoyl-[acyl-carrier protein] reductase I: NIES3974_07620; [acyl-carrier-protein] S-malonyltransferase: NIES3974_48420.
  L-Aspartate <=> Oxaloacetate. L-Aspartate + 2-Oxoglutarate <=> Oxaloacetate + L-Glutamate (R00355, EC 2.6.1.1). Catalysed by aspartate aminotransferase: NIES3974_21690.
  Phosphoenolpyruvate + Glycerone <=> Pyruvate + Glycerone phosphate (R01012, EC 2.7.1.121). Catalysed by phosphoenolpyruvate---glycerone phosphotransferase subunit DhaK: NIES3974_39640.
  Pyruvate <=> Phosphoenolpyruvate. ATP + Pyruvate + H2O <=> AMP + Phosphoenolpyruvate + Orthophosphate (R00199, EC 2.7.9.2). Catalysed by pyruvate, water dikinase: NIES3974_09000, NIES3974_41910, NIES3974_43370.
  Pyruvate <=> Phosphoenolpyruvate. ATP + Pyruvate <=> ADP + Phosphoenolpyruvate (R00200, EC 2.7.1.40). Catalysed by pyruvate kinase: NIES3974_07350, NIES3974_15110.
  Pyruvate <=> Acetyl-CoA. Pyruvate + CoA + NAD+ <=> Acetyl-CoA + CO2 + NADH + H+ (R00209, EC 1.2.1.104). Catalysed by pyruvate dehydrogenase E1 component subunit alpha: NIES3974_23520; pyruvate dehydrogenase E1 component subunit beta: NIES3974_27140; dihydrolipoyl dehydrogenase: NIES3974_47060; pyruvate dehydrogenase E2 component (dihydrolipoyllysine-residue acetyltransferase): NIES3974_10040.
  Pyruvate <=> Acetyl-CoA. 2 Reduced ferredoxin + Acetyl-CoA + CO2 + 2 H+ <=> 2 Oxidized ferredoxin + Pyruvate + CoA (R01196, EC 1.2.7.1). Catalysed by pyruvate-ferredoxin/flavodoxin oxidoreductase: NIES3974_41690.
  4-Coumarate <=> 4-Hydroxystyrene. 4-Coumarate <=> 4-Hydroxystyrene + CO2 (R02952, EC 4.1.1.102). Catalysed by flavin prenyltransferase: NIES3974_31570.
  L-Tyrosine <=> 3-(4-Hydroxyphenyl)pyruvate. L-Tyrosine + 2-Oxoglutarate <=> 3-(4-Hydroxyphenyl)pyruvate + L-Glutamate (R00734, EC 2.6.1.1, 2.6.1.9). Catalysed by aspartate aminotransferase: NIES3974_21690; histidinol-phosphate aminotransferase: NIES3974_03100, hisC.
  Geranylgeranyl diphosphate <=> Phytyl diphosphate. Geranylgeranyl diphosphate + 3 H+ + 3 NADPH <=> Phytyl diphosphate + 3 NADP+ (R02063, EC 1.3.1.83). Catalysed by geranylgeranyl diphosphate/geranylgeranyl-bacteriochlorophyllide a reductase: NIES3974_17590.
  Geranylgeranyl diphosphate <=> all-trans-Nonaprenyl diphosphate. Geranylgeranyl diphosphate + 5 Isopentenyl diphosphate <=> all-trans-Nonaprenyl diphosphate + 5 Diphosphate (R09251, EC 2.5.1.85). Catalysed by all-trans-nonaprenyl-diphosphate synthase: NIES3974_12570.
  Dimethylallyl diphosphate <=> tRNA containing 6-isopentenyladenosine. Dimethylallyl diphosphate + tRNA adenine <=> Diphosphate + tRNA containing 6-isopentenyladenosine (R01122, EC 2.5.1.75). Catalysed by tRNA dimethylallyltransferase: miaA (NIES3974_07790).
  Dimethylallyl diphosphate <=> 1-Hydroxy-2-methyl-2-butenyl 4-diphosphate. Dimethylallyl diphosphate + 2 Oxidized ferredoxin + H2O <=> 1-Hydroxy-2-methyl-2-butenyl 4-diphosphate + 2 Reduced ferredoxin + 2 H+ (R08210, EC 1.17.7.4). Catalysed by 4-hydroxy-3-methylbut-2-en-1-yl diphosphate reductase: NIES3974_10700.
  Menaquinone <=> Menaquinol. Menaquinone + H+ + NADH <=> Menaquinol + NAD+ (R02964, EC 1.6.5.2). Catalysed by NAD(P)H dehydrogenase (quinone): NIES3974_02080.
  Phylloquinol <=> Phylloquinone. Phylloquinone + NADH + H+ <=> Phylloquinol + NAD+ (R03816, EC 1.6.5.2). Catalysed by NAD(P)H dehydrogenase (quinone): NIES3974_02080.
  2-Oxoglutarate <=> Succinyl-CoA. 2-Oxoglutarate + CoA + NAD+ <=> Succinyl-CoA + CO2 + NADH + H+ (R08549, EC 1.2.1.105). Catalysed by dihydrolipoyl dehydrogenase: NIES3974_47060.
  L-Glutamate <=> L-Glutamyl 5-phosphate. ATP + L-Glutamate <=> ADP + L-Glutamyl 5-phosphate (R00239, EC 2.7.2.11). Catalysed by glutamate 5-kinase: NIES3974_27540.
  L-Glutamate <=> N-Acetyl-L-glutamate. Acetyl-CoA + L-Glutamate <=> CoA + N-Acetyl-L-glutamate (R00259, EC 2.3.1.1). Catalysed by amino-acid N-acetyltransferase: NIES3974_24250, NIES3974_47870; glutamate N-acetyltransferase / amino-acid N-acetyltransferase: NIES3974_19360.
  N-Acetyl-L-glutamate <=> N-Acetyl-L-glutamate 5-phosphate. ATP + N-Acetyl-L-glutamate <=> ADP + N-Acetyl-L-glutamate 5-phosphate (R02649, EC 2.7.2.8). Catalysed by acetylglutamate kinase: argB (NIES3974_13690).
  Uroporphyrinogen I <=> Coproporphyrinogen I. Uroporphyrinogen I <=> Coproporphyrinogen I + 4 CO2 (R04972, EC 4.1.1.37). Catalysed by uroporphyrinogen decarboxylase: hemE.
  Protoporphyrin <=> Magnesium protoporphyrin. ATP + Protoporphyrin + Magnesium cation + H2O <=> ADP + Orthophosphate + Magnesium protoporphyrin + 2 H+ (R03877, EC 6.6.1.1). Catalysed by magnesium chelatase subunit H: NIES3974_08040, NIES3974_43500; magnesium chelatase subunit D: chlD (NIES3974_18540); magnesium chelatase subunit I: NIES3974_37270.
  Magnesium protoporphyrin <=> Magnesium protoporphyrin monomethyl ester. S-Adenosyl-L-methionine + Magnesium protoporphyrin <=> S-Adenosyl-L-homocysteine + Magnesium protoporphyrin monomethyl ester (R04237, EC 2.1.1.11). Catalysed by magnesium-protoporphyrin O-methyltransferase: NIES3974_10870.
  Magnesium protoporphyrin monomethyl ester <=> 13(1)-Hydroxy-magnesium-protoporphyrin IX 13-monomethyl ester. Magnesium protoporphyrin monomethyl ester + NADPH + H+ + Oxygen <=> 13(1)-Hydroxy-magnesium-protoporphyrin IX 13-monomethyl ester + NADP+ + H2O (R06265, EC 1.14.13.81). Catalysed by magnesium-protoporphyrin IX monomethyl ester (oxidative) cyclase: NIES3974_23050, NIES3974_47770.
  13(1)-Hydroxy-magnesium-protoporphyrin IX 13-monomethyl ester <=> 13(1)-Oxo-magnesium-protoporphyrin IX 13-monomethyl ester. 13(1)-Hydroxy-magnesium-protoporphyrin IX 13-monomethyl ester + NADPH + H+ + Oxygen <=> 13(1)-Oxo-magnesium-protoporphyrin IX 13-monomethyl ester + NADP+ + 2 H2O (R06266, EC 1.14.13.81). Catalysed by magnesium-protoporphyrin IX monomethyl ester (oxidative) cyclase: NIES3974_23050, NIES3974_47770.
  13(1)-Oxo-magnesium-protoporphyrin IX 13-monomethyl ester <=> Divinylprotochlorophyllide. 13(1)-Oxo-magnesium-protoporphyrin IX 13-monomethyl ester + NADPH + H+ + Oxygen <=> Divinylprotochlorophyllide + NADP+ + 2 H2O (R06267, EC 1.14.13.81). Catalysed by magnesium-protoporphyrin IX monomethyl ester (oxidative) cyclase: NIES3974_23050, NIES3974_47770.
  13(1)-Oxo-magnesium-protoporphyrin IX 13-monomethyl ester <=> Divinylprotochlorophyllide. 13(1)-Oxo-magnesium-protoporphyrin IX 13-monomethyl ester + S-Adenosyl-L-methionine <=> Divinylprotochlorophyllide + 5'-Deoxyadenosine + L-Methionine (R06270, EC 1.21.98.3). Catalysed by anaerobic magnesium-protoporphyrin IX monomethyl ester cyclase: NIES3974_42220.
  13(1)-Hydroxy-magnesium-protoporphyrin IX 13-monomethyl ester <=> 13(1)-Oxo-magnesium-protoporphyrin IX 13-monomethyl ester. 13(1)-Hydroxy-magnesium-protoporphyrin IX 13-monomethyl ester + S-Adenosyl-L-methionine <=> 13(1)-Oxo-magnesium-protoporphyrin IX 13-monomethyl ester + 5'-Deoxyadenosine + L-Methionine (R06269, EC 1.21.98.3). Catalysed by anaerobic magnesium-protoporphyrin IX monomethyl ester cyclase: NIES3974_42220.
  Magnesium protoporphyrin monomethyl ester <=> 13(1)-Hydroxy-magnesium-protoporphyrin IX 13-monomethyl ester. Magnesium protoporphyrin monomethyl ester + S-Adenosyl-L-methionine + H2O <=> 13(1)-Hydroxy-magnesium-protoporphyrin IX 13-monomethyl ester + 5'-Deoxyadenosine + L-Methionine (R06268, EC 1.21.98.3). Catalysed by anaerobic magnesium-protoporphyrin IX monomethyl ester cyclase: NIES3974_42220.
  Biliverdin <=> (3Z)-Phycocyanobilin. Biliverdin + 4 Reduced ferredoxin <=> (3Z)-Phycocyanobilin + 4 Oxidized ferredoxin (R05817, EC 1.3.7.5). Catalysed by phycocyanobilin:ferredoxin oxidoreductase: NIES3974_03460.
  Biliverdin <=> 15,16-Dihydrobiliverdin. Biliverdin + Reduced ferredoxin <=> 15,16-Dihydrobiliverdin + Oxidized ferredoxin (R05818, EC 1.3.7.2). Catalysed by 15,16-dihydrobiliverdin:ferredoxin oxidoreductase: NIES3974_24670.
  15,16-Dihydrobiliverdin <=> (3Z)-Phycoerythrobilin. 15,16-Dihydrobiliverdin + Reduced ferredoxin <=> (3Z)-Phycoerythrobilin + Oxidized ferredoxin (R05819, EC 1.3.7.3). Catalysed by phycoerythrobilin:ferredoxin oxidoreductase: NIES3974_24660.
  Heme <=> Heme O. Heme + H2O + trans,trans-Farnesyl diphosphate <=> Heme O + Diphosphate (R07411, EC 2.5.1.141). Catalysed by heme o synthase: NIES3974_08510.
  Heme O <=> Heme A. Heme O + H2O + 2 Acceptor <=> Heme A + 2 Reduced acceptor (R07412, EC 1.17.99.9). Catalysed by heme a synthase: NIES3974_08500.
  Heme <=> Biliverdin. Heme + 6 Reduced ferredoxin + 3 Oxygen + 6 H+ <=> Biliverdin + Fe2+ + CO + 6 Oxidized ferredoxin + 3 H2O (R11579, EC 1.14.15.20). Catalysed by heme oxygenase (biliverdin-producing, ferredoxin): NIES3974_00760.
  Heme <=> Biliverdin-IX-delta. Heme + 3 Reduced acceptor + 3 Oxygen <=> Biliverdin-IX-delta + CO + Fe2+ + 3 Acceptor + 3 H2O (R11816, EC 1.14.99.58). Catalysed by heme oxygenase (biliverdin-IX-beta and delta-forming): NIES3974_21390.
  3-Phospho-D-glycerate <=> 3-Phospho-D-glyceroyl phosphate. ATP + 3-Phospho-D-glycerate <=> ADP + 3-Phospho-D-glyceroyl phosphate (R01512, EC 2.7.2.3). Catalysed by phosphoglycerate kinase: pgk (NIES3974_38340).
  3-Phospho-D-glycerate <=> 3-Phosphonooxypyruvate. 3-Phospho-D-glycerate + NAD+ <=> 3-Phosphonooxypyruvate + NADH + H+ (R01513, EC 1.1.1.95). Catalysed by D-3-phosphoglycerate dehydrogenase / 2-oxoglutarate reductase: NIES3974_33540.
  L-Serine <=> Pyruvate. L-Serine <=> Pyruvate + Ammonia (R00220, EC 4.3.1.19). Catalysed by threonine dehydratase: NIES3974_42540.
  O-Phospho-L-serine <=> 3-Phosphonooxypyruvate. O-Phospho-L-serine + 2-Oxoglutarate <=> 3-Phosphonooxypyruvate + L-Glutamate (R04173, EC 2.6.1.52). Catalysed by phosphoserine aminotransferase: NIES3974_28710.
  L-Homocysteine <=> L-Methionine. 5-Methyltetrahydrofolate + L-Homocysteine <=> Tetrahydrofolate + L-Methionine (R00946, EC 2.1.1.13). Catalysed by 5-methyltetrahydrofolate--homocysteine methyltransferase: NIES3974_41470.
  2-(2'-Methylthio)ethylmalic acid <=> 3-(2'-Methylthio)ethylmalic acid (R08620, EC 4.2.1.170). Catalysed by 3-isopropylmalate/(R)-2-methylmalate dehydratase large subunit: leuC.
  2-Oxo-5-methylthiopentanoic acid <=> Homomethionine. 2-Oxo-5-methylthiopentanoic acid + L-Amino acid <=> Homomethionine + 2-Oxo acid (R08622, EC 2.6.1.-). Catalysed by branched-chain amino acid aminotransferase: ilvE.
  2-Phospho-D-glycerate <=> Phosphoenolpyruvate. 2-Phospho-D-glycerate <=> Phosphoenolpyruvate + H2O (R00658, EC 4.2.1.11). Catalysed by enolase 1/2/3: NIES3974_28000.
  2-Phospho-D-glycerate <=> 3-Phospho-D-glycerate (R01518, EC 5.4.2.12). Catalysed by 2,3-bisphosphoglycerate-independent phosphoglycerate mutase: NIES3974_16200.
  Ammonia <=> L-Glutamine. L-Glutamine + H2O <=> L-Glutamate + Ammonia (R00256, EC 3.5.1.2, 6.3.5.5). Catalysed by glutaminase: NIES3974_27150; carbamoyl-phosphate synthase large subunit: carB; carbamoyl-phosphate synthase small subunit: NIES3974_31050; phosphoribosylformylglycinamidine synthase subunit PurQ / glutaminase: NIES3974_24480.
  L-Proline <=> (S)-1-Pyrroline-5-carboxylate. L-Proline + NAD+ <=> (S)-1-Pyrroline-5-carboxylate + NADH + H+ (R01248, EC 1.5.1.2). Catalysed by pyrroline-5-carboxylate reductase: NIES3974_35330.
  L-Proline <=> (S)-1-Pyrroline-5-carboxylate. L-Proline + NADP+ <=> (S)-1-Pyrroline-5-carboxylate + NADPH + H+ (R01251, EC 1.5.1.2). Catalysed by pyrroline-5-carboxylate reductase: NIES3974_35330.
